One subsystem of 1338_or_mb1_mdr_rdr_dp_mb2_lib_bz_fix (JorgeAEP/JorgeEspejel_MasterThesis), a genome-scale metabolic model of an organism or community that the file does not name: 3 reactions and 2 genes.
The model file names no subsystems; reactions are grouped by the subsystem or pathway that their identifiers have in BiGG, VMH, KEGG or MetaCyc, so a group may be only a fragment of its pathway.

reaction | equation | compartment | EC | gene rule | PMID
Dehydroglycine Hydratase | Dehydroglycine + H2O + H+ => Glyoxylate + Ammonium | cytosol | - | none (spontaneous) | -
Glycolate dehydrogenase (NAD) | Glyoxylate + H+ + NADH => Glycolate + NAD+ | cytosol | 1.1.1.26, 1.1.1.29, 1.1.1.79 | JHFHOD_03520 or JHFHOD_05394 | -
Glycolate dehydrogenase (NADP) | Glyoxylate + H+ + NADPH => Glycolate + NADP+ | cytosol | 1.1.1.79 | JHFHOD_05394 | -

Subsystem: Glyoxylate Metabolism